One subsystem of AGORA2 Salmonella enterica subsp enterica serovar Enteritidis str CDC 2010K 1566, a genome-scale metabolic model of Salmonella enterica subsp enterica serovar Enteritidis str CDC 2010K 1566, version 2.01: 4 reactions and 3 genes.

reaction | equation | compartment | EC | gene rule | PMID
Dimethylallyltranstransferase | Dimethylallyl diphosphate + Isopentenyl diphosphate -> Geranyl diphosphate + Diphosphate | cytosol | 2.5.1.1 | unknown gene and SEEE1566_RS25070 and SEEE1566_RS29745 and unknown gene | -
Geranyltranstransferase | Geranyl diphosphate + Isopentenyl diphosphate -> Farnesyl diphosphate + Diphosphate | cytosol | 2.5.1.10 | unknown gene and SEEE1566_RS25070 and SEEE1566_RS29745 and unknown gene | -
Farnesyltranstransferase | Farnesyl diphosphate + Isopentenyl diphosphate -> 2-trans,6-trans,10-trans-geranylgeranyl diphosphate(3-) + Diphosphate | cytosol | 2.5.1.29 | SEEE1566_RS25070 | -
Farnesyltranstransferase (Trans, Trans, Cis-Geranylgeranyl Diphosphate-Generating) | Farnesyl diphosphate + Isopentenyl diphosphate -> Diphosphate + trans,trans,cis-Geranylgeranyl diphosphate | cytosol | 2.5.1.- | SEEE1566_RS38615 | -

Genes: SEEE1566_RS25070, SEEE1566_RS29745, SEEE1566_RS38615

Subsystem: Cholesterol metabolism